Flagellar assembly - Xylella fastidiosa subsp. fastidiosa GB514
KEGG pathway xff02040
Organism: Xylella fastidiosa subsp. fastidiosa GB514 (Prokaryotes > Bacteria > other Gammaproteobacteria > Xylella)
Projected from a reference pathway through KEGG orthologs, so not all of it need apply to this organism.
Class: Cellular Processes > Cell motility

Genes
* XFLM_08475: RNA polymerase sigma factor RpoD [K03086]
* XFLM_08745: RNA polymerase factor sigma-54 [K03092]
